One subsystem of AGORA2 Staphylococcus aureus subsp aureus IS 250, a genome-scale metabolic model of Staphylococcus aureus subsp aureus IS 250, version 2.01: 25 reactions and 29 genes.

- 5-Deoxyadenosine + H2O → 5-deoxyribose + Adenine in the cytosol. 5-deoxyadenosine nuclosidase, no gene assigned.
- N(2)-acetyl-L-ornithine + 2-Oxoglutarate ⇌ 2-acetamido-5-oxopentanoate + L-glutamate in the cytosol. acetylornithine transaminase (EC 2.6.1.11), encoded by 904789.3.1613_7.peg.
- N(2)-acetyl-L-ornithine + L-glutamate ⇌ N-acetyl-L-glutamate(2-) + Ornithine in the cytosol. ornithine transacetylase (EC 2.3.1.35), encoded by 904789.3.1056_17.peg or 904789.3.1874_17.peg or 904789.3.2060_17.peg.
- N-acetyl-L-glutamate(2-) + ATP → N-acetyl-L-gamma-glutamyl phosphate(3-) + ADP in the cytosol. acetylglutamate kinase (EC 2.7.2.8), encoded by 904789.3.1612_19_1.peg.
- Ornithine → Ammonium + L-proline in the cytosol. ornithine cyclodeaminase (EC 4.3.1.12), encoded by 904789.3.2368.peg or 904789.3.2369.peg.
- NADP+ + L-proline ⇌ 1-Pyrroline-5-carboxylate + 2 H+ + NADPH in the cytosol. L-ProlineNADP+ 5-oxidoreductase (EC 1.5.1.2), encoded by IS250_RS04040.
- NAD+ + L-proline → 1-Pyrroline-5-carboxylate + 2 H+ + NADH in the cytosol. L-ProlineNAD+ 5-Oxidoreductase (EC 1.5.1.2, 1.5.99.8), encoded by IS250_RS04040.
- FAD + L-proline → 1-Pyrroline-5-carboxylate + FADH2 + H+ in the cytosol. Proline Dehydrogenase (EC 1.5.-.-, 1.5.99.8), encoded by IS250_RS04835.
- S-Adenosyl-L-methionine + H+ → S-Adenosylmethioninamine + CO2 in the cytosol. Adenosylmethionine Decarboxylase (EC 4.1.1.50), no gene assigned.
- Allophanate + H2O + 3 H+ → 2 CO2 + 2 Ammonium in the cytosol. allophanate hydrolase (EC 3.5.1.54), encoded by IS250_RS07125 and (IS250_RS07120 or IS250_RS03580).
- 4-Guanidinobutanamide + H2O → 4-Guanidinobutanoate + Ammonium in the cytosol. amidase (EC 3.5.1.4), encoded by IS250_RS08440.
- H2O + 2-Phenylacetamide → Ammonium + phenylacetate in the cytosol. amidase (EC 3.5.1.4), encoded by IS250_RS08440.
- Acetamide + H2O → Acetate + Ammonium in the cytosol. amidase (EC 3.5.1.4), encoded by IS250_RS08440.
- Acrylamide + H2O → acrylate + Ammonium in the cytosol. amidase (EC 3.5.1.4), encoded by IS250_RS08440.
- L-arginine + H2O → L-citrulline + Ammonium in the cytosol. Arginine deiminase (EC 3.5.3.6), encoded by IS250_RS06060 or IS250_RS01970.
- L-arginine + H+ → agmatinium(2+) + CO2 in the cytosol. arginine decarboxylase (EC 4.1.1.19), encoded by IS250_RS00795.
- ATP + CO2 + Ammonium ⇌ ADP + Carbamoyl phosphate + 2 H+ in the cytosol. Carbamate kinase (EC 2.7.2.2), encoded by IS250_RS06040 or IS250_RS06460.
- 2-Oxoglutarate + erythro-4-hydroxy-L-glutamate(1-) → 4-hydroxy-2-oxoglutarate(2-) + L-glutamate in the cytosol. L-Erythro-4-Hydroxyglutamate:2-Oxoglutarate Aminotransferase (EC 2.6.1.1), encoded by IS250_RS06615.
- 5-Methylthioadenosine + H2O → 5-Methylthio-D-ribose + Adenine in the cytosol. methylthioadenosine nucleosidase (EC 3.2.2.16), encoded by IS250_RS03605 and IS250_RS03605.
- L-arginine + H+ + NADPH + O2 → H2O + NADP+ + N-(omega)-Hydroxyarginine in the cytosol. Nitric Oxide Synthase (Intermediate Forming) (EC 1.14.13.39), encoded by IS250_RS06710.
- NADPH + 2 N-(omega)-Hydroxyarginine + 2 O2 → 2 L-citrulline + 2 H2O + H+ + NADP+ + 2 Nitric oxide in the cytosol. N-(omega)-Hydroxyarginine,NADPH:oxygen oxidoreductase (nitric-oxide-forming) (EC 1.14.13.165), encoded by IS250_RS06710.
- trans-4-hydroxy-L-proline + FAD ⇌ L-1-Pyrroline-3-hydroxy-5-carboxylate + FADH2 + H+ in the cytosol. Proline dehydrogenase (trans-4-Hydroxy-L-proline) (EC 1.5.99.8), encoded by IS250_RS04835.
- Acetyl-CoA + Spermidine → N(1)-acetylspermidinium(2+) + CoA + H+ in the cytosol. Spermidine acetyltransferase (EC 2.3.1.57), encoded by IS250_RS00800.
- Acetyl-CoA + Spermidine → CoA + H+ + N(8)-acetylspermidinium(2+) in the cytosol. Spermidine acetyltransferase (N8) (EC 2.3.1.57, 2.6.1.29), encoded by IS250_RS00800.
- H2O + 2 H+ + Urea → CO2 + 2 Ammonium in the cytosol. urease (EC 3.5.1.5), encoded by (IS250_RS00060 and IS250_RS00065 and IS250_RS00055) or (IS250_RS00035 and IS250_RS00040 and IS250_RS00050 and IS250_RS00045).

Genes: 904789.3.1612_19_1.peg, 904789.3.1613_7.peg, IS250_RS07125, IS250_RS07120, IS250_RS03580, IS250_RS08440, IS250_RS06060, IS250_RS01970, IS250_RS00795, IS250_RS06040, IS250_RS06460, IS250_RS06615, IS250_RS03605, IS250_RS06710, 904789.3.2368.peg, 904789.3.2369.peg, 904789.3.1056_17.peg, 904789.3.1874_17.peg, 904789.3.2060_17.peg, IS250_RS04040, IS250_RS04835, IS250_RS00800, IS250_RS00060, IS250_RS00065, IS250_RS00055, IS250_RS00035, IS250_RS00040, IS250_RS00050, IS250_RS00045

Subsystem: Arginine and proline metabolism